Cardiolipin Biosynthesis CL(i-14:0/17:0/i-20:0/21:0) (SMP0691236)

Organism: Rattus norvegicus
Category: Metabolite Pathway / Metabolic
Propagated by homology from SMP0237563

Description:
Cardiolipin (CL) is an important component of the inner mitochondrial membrane where it constitutes about 20% of the total lipid composition. It is essential for the optimal function of numerous enzymes that are involved in mitochondrial energy metabolism (Wikipedia). Cardiolipin biosynthesis occurs mainly in the mitochondria, but there also exists an alternative synthesis route for CDP-diacylglycerol that takes place in the endoplasmic reticulum. This second route may supplement this pathway. All membrane-localized enzymes are coloured dark green in the image. First, dihydroxyacetone phosphate (or glycerone phosphate) from glycolysis is used by the cytosolic enzyme glycerol-3-phosphate dehydrogenase [NAD(+)] to synthesize sn-glycerol 3-phosphate. Second, the mitochondrial outer membrane enzyme glycerol-3-phosphate acyltransferase esterifies an acyl-group to the sn-1 position of sn-glycerol 3-phosphate to form 1-acyl-sn-glycerol 3-phosphate (lysophosphatidic acid or LPA). Third, the enzyme 1-acyl-sn-glycerol-3-phosphate acyltransferase converts LPA into phosphatidic acid (PA or 1,2-diacyl-sn-glycerol 3-phosphate) by esterifying an acyl-group to the sn-2 position of the glycerol backbone. PA is then transferred to the inner mitochondrial membrane to continue cardiolipin synthesis. Fourth, magnesium-dependent phosphatidate cytidylyltransferase catalyzes the conversion of PA into CDP-diacylglycerol. Fifth, CDP-diacylglycerol--glycerol-3-phosphate 3-phosphatidyltransferase synthesizes phosphatidylglycerophosphate (PGP). Sixth, phosphatidylglycerophosphatase and protein-tyrosine phosphatase dephosphorylates PGP to form phosphatidylglycerol (PG). Last, cardiolipin synthase catalyzes the synthesis of cardiolipin by transferring a phosphatidyl group from a second CDP-diacylglycerol to PG. It requires a divalent metal cation cofactor.

References:
PMID 15057822, PMID 22673903, PMID 15489334, PMID 15632090